Gut microbiome atlas model msp_0952: Inositol phosphate metabolism
Organism: Agathobaculum desmolans (metagenomic species pangenome msp_0952)
3 reactions.
The model file names no subsystems; reactions are grouped by the subsystem or pathway that their identifiers have in BiGG, VMH, KEGG or MetaCyc, so a group may be only a fragment of its pathway.

1. 2,4,6/3,5-Pentahydroxycyclohexanone hydro-lyase (rxn02007), EC 4.2.1.44
   2-Inosose -> H2O + DKDI  (cytosol)

2. rxn12147, EC 3.7.1.-, 3.7.1.22
   H2O + DKDI -> H+ + 5-Deoxy glucuronic acid  (cytosol)

3. rxn12146, EC 5.3.1.-
   5-Deoxy glucuronic acid <-> DKH  (cytosol)